One subsystem of AGORA2 Helicobacter pylori Hp H 21, a genome-scale metabolic model of Helicobacter pylori Hp H 21, version 2.01: 10 reactions and 12 genes.
Reactions are grouped by the subsystem they have in other AGORA2 strains.

- D-Erythrose 4-phosphate + H2O + Phosphoenolpyruvate -> 2-Dehydro-3-deoxy-D-arabino-heptonate 7-phosphate + phosphate in the cytoplasm. 3-deoxy-D-arabino-heptulosonate 7-phosphate synthetase (EC 4.1.2.15), encoded by unknown gene and AYS33_RS00835 and unknown gene.
- 2-Dehydro-3-deoxy-D-arabino-heptonate 7-phosphate -> 3-Dehydroquinate + phosphate in the cytoplasm. 3-dehydroquinate synthase (EC 4.2.3.4), encoded by AYS33_RS01605 or WP_001156352.1.
- 3-Dehydroquinate -> 3-Dehydroshikimate + H2O in the cytoplasm. 3-dehydroquinate dehydratase, irreversible (EC 4.2.1.10), encoded by AYS33_RS02215 or WP_000699284.1.
- 3-Dehydroshikimate + H+ + NADPH <-> NADP+ + Shikimate in the cytoplasm. shikimate dehydrogenase (EC 1.1.1.25), encoded by AYS33_RS06170 or WP_000769604.1.
- ATP + Shikimate -> ADP + H+ + Shikimate 5-phosphate in the cytoplasm. shikimate kinase (EC 2.7.1.71), encoded by 992067.3.209_1.peg.
- Phosphoenolpyruvate + Shikimate 5-phosphate <-> 5-O-(1-Carboxyvinyl)-3-phosphoshikimate + phosphate in the cytoplasm. 3-phosphoshikimate 1-carboxyvinyltransferase (EC 2.5.1.19), encoded by 992067.3.828_6.peg.
- 5-O-(1-Carboxyvinyl)-3-phosphoshikimate -> chorismate + phosphate in the cytoplasm. chorismate synthase (EC 4.2.3.5), encoded by 992067.3.681_9.peg.
- chorismate -> Prephenate in the cytoplasm. chorismate mutase (EC 5.4.99.5), encoded by 992067.3.350_10.peg.
- L-Arogenate + Oxaloacetate <-> L-aspartate + Prephenate in the cytoplasm. L-arogenate:2-oxoglutarate aminotransferase (EC 2.6.1.57), encoded by 992067.3.689_21.peg.
- 2-Oxoglutarate + L-phenylalanine <-> L-glutamate + keto-phenylpyruvate in the cytoplasm. Phenylalanine Transaminase (EC 2.6.1.1, 2.6.1.42, 2.6.1.5, 2.6.1.57, 2.6.1.58, 2.6.1.9), encoded by 992067.3.689_21.peg.

Subsystem: Phenylalanine metabolism